glutathione-peroxide redox reactions in an organism or community that the file does not name
Subsystem of Core_model_1_0_0_alpha (Subasree514/Flux_Simulations), a genome-scale metabolic model of an organism or community that the file does not name. It holds 3 reactions.

1. GLUTATHIONE-REDUCT-NADPH-RXN:Glutathione reductase (NADPH), EC 1.8.1.7
   H+ + OXIDIZED-GLUTATHIONE + NADPH -> NADP + 2 GSH  (mitochondrion)

2. GLUTATHIONE-PEROXIDASE-RXN:NIL, EC 1.11.1.9
   HYDROGEN-PEROXIDE + 2 GSH -> OXIDIZED-GLUTATHIONE + 2 H2O  (plastid)

3. GLUTATHIONE-REDUCT-NADPH-RXN:Glutathione reductase (NADPH), EC 1.8.1.7
   OXIDIZED-GLUTATHIONE + H+ + NADPH -> NADP + 2 GSH  (plastid)